oleate biosynthesis IV (anaerobic) in an organism or community that the file does not name
Subsystem of filtered-Reactions.tbl (DriesClose/Validation-PaRMMoSaHN), a genome-scale metabolic model of an organism or community that the file does not name. It holds 45 reactions and 6 genes.

1. Dodecanoyl-[acyl-carrier protein]:malonyl-CoA C-acyltransferase(decarboxylating, oxoacyl- and enoyl-reducing) (rxn05324_c0), EC 1.3.1.9
   H+ + NADH + (2E)-Dodecenoyl-[acp] => NAD + Dodecanoyl-ACP  (cytosol)
   Genes: KDHFCO_02875 or KDHFCO_09475

2. dodecanoyl-[acyl-carrier-protein]:malonyl-[acyl-carrier-protein] C-acyltransferase (decarboxylating) (rxn05345_c0), EC 2.3.1.180
   H+ + Dodecanoyl-ACP + Malonyl-acyl-carrierprotein- => CO2 + 3-oxotetradecanoyl-acp + ACP  (cytosol)
   Genes: KDHFCO_09245 or KDHFCO_09265 or KDHFCO_09475

3. (3R)-3-Hydroxybutanoyl-[acyl-carrier-protein] hydro-lyase (rxn05329_c0), EC 4.2.1.59, 4.2.1.58, 4.2.1.60, 4.2.1.61
   (R)-3-Hydroxybutanoyl-[acyl-carrier protein] => H2O + But-2-enoyl-[acyl-carrier protein]  (cytosol)
   Genes: KDHFCO_02870 or KDHFCO_09235

4. Butyryl-[acyl-carrier protein]:malonyl-CoA C-acyltransferase(decarboxylating, oxoacyl- and enoyl-reducing) (rxn05322_c0), EC 1.3.1.9
   H+ + NADH + But-2-enoyl-[acyl-carrier protein] => NAD + Butyryl-ACP  (cytosol)
   Genes: KDHFCO_02875 or KDHFCO_09475

5. butyryl-[acyl-carrier protein]:malonyl-[acyl-carrier-protein] C-acyltransferase (decarboxylating) (rxn05346_c0), EC 2.3.1.180
   H+ + Butyryl-ACP + Malonyl-acyl-carrierprotein- => CO2 + 3-Oxohexanoyl-[acp] + ACP  (cytosol)
   Genes: KDHFCO_09245 or KDHFCO_09265 or KDHFCO_09475

6. 3-hydroxyacyl-[acyl-carrier-protein] dehydratase (n-C4:0) (rxn07981_c0), EC 4.2.1.59, 4.2.1.58, 4.2.1.60, 4.2.1.61
   (R)-3-Hydroxyacyl-[acyl-carrier protein] <=> H2O + But-2-enoyl-[acyl-carrier protein]  (cytosol)
   Genes: KDHFCO_02870 or KDHFCO_09235

7. (3R)-3-Hydroxybutanoyl-[acyl-carrier-protein] hydro-lyase (rxn05330_c0), EC 4.2.1.59, 4.2.1.58, 4.2.1.60, 4.2.1.61
   D-3-Hydroxyhexanoyl-[acp] <=> H2O + (2E)-Hexenoyl-[acp]  (cytosol)
   Genes: KDHFCO_02870 or KDHFCO_09235 or KDHFCO_09475

8. Hexanoyl-[acyl-carrier protein]:malonyl-CoA C-acyltransferase(decarboxylating, oxoacyl- and enoyl-reducing) (rxn05326_c0), EC 1.3.1.9
   H+ + NADH + (2E)-Hexenoyl-[acp] => NAD + Hexanoyl-ACP  (cytosol)
   Genes: KDHFCO_02875 or KDHFCO_09475

9. hexanoyl-[acyl-carrier protein]:malonyl-[acyl-carrier-protein] C-acyltransferase (decarboxylating) (rxn05350_c0), EC 2.3.1.180
   H+ + Hexanoyl-ACP + Malonyl-acyl-carrierprotein- => CO2 + 3-oxooctanoyl-acp + ACP  (cytosol)
   Genes: KDHFCO_09245 or KDHFCO_09265 or KDHFCO_09475

10. (3R)-3-Hydroxypalmitoyl-[acyl-carrier-protein] hydro-lyase (rxn05332_c0), EC 4.2.1.59, 4.2.1.58, 4.2.1.60, 4.2.1.61
   R-3-hydroxypalmitoyl-acyl-carrierprotein- <=> H2O + (2E)-Hexadecenoyl-[acp]  (cytosol)
   Genes: KDHFCO_02870 or KDHFCO_09235 or KDHFCO_09475

11. Hexadecanoyl-[acyl-carrier protein]:malonyl-CoA C-acyltransferase(decarboxylating, oxoacyl- and enoyl-reducing) (rxn05328_c0), EC 1.3.1.9
   H+ + NADH + (2E)-Hexadecenoyl-[acp] => NAD + hexadecanoyl-acp  (cytosol)
   Genes: KDHFCO_02875 or KDHFCO_09475

12. trans hexadecenoyl-[acp] reductase (rxn08392_c0), EC 1.3.1.9
   H+ + NADH + (2E)-Hexadecenoyl-[acp] => NAD + Palmitoyl-ACP  (cytosol)
   Genes: KDHFCO_02875

13. 3-oxoacyl-[acyl-carrier-protein] synthase (n-C18:0) (rxn08001_c0), EC 2.3.1.179, 2.3.1.41
   H+ + Malonyl-acyl-carrierprotein- + Palmitoyl-ACP => CO2 + ACP + 3-Oxooctadecanoyl-[acyl-carrier protein]  (cytosol)
   Genes: KDHFCO_09245

14. (3R)-3-Hydroxybutanoyl-[acyl-carrier-protein] hydro-lyase (rxn05333_c0), EC 4.2.1.59, 4.2.1.58, 4.2.1.60, 4.2.1.61
   (R)-3-Hydroxydecanoyl-[acyl-carrier protein] <=> H2O + (2E)-Decenoyl-[acp]  (cytosol)
   Genes: KDHFCO_02870 or KDHFCO_09235 or KDHFCO_09475

15. Decanoyl-[acyl-carrier protein]:malonyl-CoA C-acyltransferase(decarboxylating, oxoacyl- and enoyl-reducing) (rxn05327_c0), EC 1.3.1.9
   H+ + NADH + (2E)-Decenoyl-[acp] => NAD + Decanoyl-ACP  (cytosol)
   Genes: KDHFCO_02875 or KDHFCO_09475

16. Decanoyl-[acyl-carrier protein]:malonyl-[acyl-carrier-protein] C-acyltransferase (decarboxylating) (rxn05348_c0), EC 2.3.1.180
   H+ + Decanoyl-ACP + Malonyl-acyl-carrierprotein- => CO2 + 3-oxododecanoyl-acp + ACP  (cytosol)
   Genes: KDHFCO_09245 or KDHFCO_09265 or KDHFCO_09475

17. (3R)-3-Hydroxybutanoyl-[acyl-carrier-protein] hydro-lyase (rxn05334_c0), EC 4.2.1.59, 4.2.1.58, 4.2.1.60, 4.2.1.61
   (R)-3-Hydroxyoctanoyl-[acyl-carrier protein] => H2O + (2E)-Octenoyl-[acp]  (cytosol)
   Genes: KDHFCO_02870 or KDHFCO_09235 or KDHFCO_09475

18. Octanoyl-[acyl-carrier protein]:malonyl-CoA C-acyltransferase(decarboxylating, oxoacyl- and enoyl-reducing) (rxn05325_c0), EC 1.3.1.9
   H+ + NADH + (2E)-Octenoyl-[acp] => NAD + Octanoyl-ACP  (cytosol)
   Genes: KDHFCO_02875 or KDHFCO_09475

19. Octanoyl-[acyl-carrier protein]:malonyl-[acyl-carrier-protein] C-acyltransferase (decarboxylating) (rxn05343_c0), EC 2.3.1.180
   H+ + Octanoyl-ACP + Malonyl-acyl-carrierprotein- => CO2 + 3-oxodecanoyl-acp + ACP  (cytosol)
   Genes: KDHFCO_09245 or KDHFCO_09265 or KDHFCO_09475

20. (3R)-3-Hydroxypalmitoyl-[acyl-carrier-protein] hydro-lyase (rxn05335_c0), EC 4.2.1.59, 4.2.1.58, 4.2.1.60, 4.2.1.61
   HMA <=> H2O + (2E)-Tetradecenoyl-[acp]  (cytosol)
   Genes: KDHFCO_02870 or KDHFCO_09235 or KDHFCO_09475

21. Tetradecanoyl-[acyl-carrier protein]:malonyl-CoA C-acyltransferase(decarboxylating, oxoacyl- and enoyl-reducing) (rxn05323_c0), EC 1.3.1.9
   H+ + NADH + (2E)-Tetradecenoyl-[acp] => NAD + Myristoyl-ACP  (cytosol)
   Genes: KDHFCO_02875 or KDHFCO_09475

22. Tetradecanoyl-[acyl-carrier protein]:malonyl-[acyl-carrier-protein] C-acyltransferase (decarboxylating) (rxn05344_c0), EC 2.3.1.180
   H+ + Myristoyl-ACP + Malonyl-acyl-carrierprotein- => CO2 + 3-oxohexadecanoyl-acp + ACP  (cytosol)
   Genes: KDHFCO_09245 or KDHFCO_09265 or KDHFCO_09475

23. acyl-[acyl-carrier-protein]:NAD+ oxidoreductase (rxn05994_c0), EC 1.3.1.9
   H+ + NADH + trans-2,3-Dehydroacyl-[acyl-carrier protein] => NAD + Acyl-[acyl-carrier protein]  (cytosol)
   Genes: KDHFCO_02875

24. (3R)-3-Hydroxypalmitoyl-[acyl-carrier protein] hydro-lyase (rxn06698_c0), EC 4.2.1.59, 4.2.1.58, 4.2.1.60, 4.2.1.61
   R-3-hydroxypalmitoyl-acyl-carrierprotein- <=> H2O + 2-Hexadecenoyl-[acyl-carrier protein]  (cytosol)
   Genes: KDHFCO_02870 or KDHFCO_09235

25. rxn07579 (rxn07579_c0), EC 1.3.1.9
   H+ + NADH + (2E)-Octadecenoyl-[acp] => NAD + Stearoyl-[acyl-carrier protein]  (cytosol)
   Genes: KDHFCO_02875

26. 3-hydroxyacyl-[acyl-carrier-protein] dehydratase (n-C12:1) (rxn07976_c0), EC 4.2.1.59, 4.2.1.58, 4.2.1.60, 4.2.1.61
   (R)-3-hydroxy-cis-dodec-5-enoyl-[acyl-carrier protein] => H2O + trans-3-cis-5-dodecenoyl-[acyl-carrier protein]  (cytosol)
   Genes: KDHFCO_02870 or KDHFCO_09235

27. enoyl-[acyl-carrier-protein] reductase (NADH) (n-C12:1) (rxn08386_c0), EC 1.3.1.9
   H+ + NADH + trans-3-cis-5-dodecenoyl-[acyl-carrier protein] <=> NAD + cis-dodec-5-enoyl-[acyl-carrier protein]  (cytosol)
   Genes: KDHFCO_02875

28. 3-oxoacyl-[acyl-carrier-protein] synthase (n-C14:1) (rxn07998_c0), EC 2.3.1.179, 2.3.1.41
   H+ + Malonyl-acyl-carrierprotein- + cis-dodec-5-enoyl-[acyl-carrier protein] => CO2 + ACP + 3-oxo-cis-myristol-7-eoyl-[acyl-carrier protein]  (cytosol)
   Genes: KDHFCO_09245

29. 3-hydroxyacyl-[acyl-carrier-protein] dehydratase (n-C14:1) (rxn07977_c0), EC 4.2.1.59, 4.2.1.58, 4.2.1.60, 4.2.1.61
   (R)-3-hydroxy-cis-myristol-7-eoyl-[acyl-carrier protein] => H2O + trans-3-cis-7-myristoleoyl-[acyl-carrier protein]  (cytosol)
   Genes: KDHFCO_02870 or KDHFCO_09235

30. enoyl-[acyl-carrier-protein] reductase (NADH) (n-C14:1) (rxn08390_c0), EC 1.3.1.9
   H+ + NADH + trans-3-cis-7-myristoleoyl-[acyl-carrier protein] <=> NAD + Tetradecenoyl-ACP  (cytosol)
   Genes: KDHFCO_02875

31. 3-oxoacyl-[acyl-carrier-protein] synthase (n-C16:1) (rxn08000_c0), EC 2.3.1.179, 2.3.1.41
   H+ + Malonyl-acyl-carrierprotein- + Tetradecenoyl-ACP => CO2 + ACP + 3-oxo-cis-palm-9-eoyl-[acyl-carrier protein]  (cytosol)
   Genes: KDHFCO_09245

32. 3-hydroxyacyl-[acyl-carrier-protein] dehydratase (n-C16:1) (rxn07978_c0), EC 4.2.1.59, 4.2.1.58, 4.2.1.60, 4.2.1.61
   (R)-3-hydroxy-cis-palm-9-eoyl-[acyl-carrier protein] => H2O + trans-3-cis-9-palmitoleoyl-[acyl-carrier protein]  (cytosol)
   Genes: KDHFCO_02870 or KDHFCO_09235

33. enoyl-[acyl-carrier-protein] reductase (NADH) (n-C16:1) (rxn08394_c0), EC 1.3.1.9
   H+ + NADH + trans-3-cis-9-palmitoleoyl-[acyl-carrier protein] <=> NAD + Hexadecenoyl-ACP  (cytosol)
   Genes: KDHFCO_02875

34. 3-oxoacyl-[acyl-carrier-protein] synthase (n-C18:1) (rxn08002_c0), EC 2.3.1.179, 2.3.1.41
   H+ + Malonyl-acyl-carrierprotein- + Hexadecenoyl-ACP => CO2 + ACP + 3-oxo-cis-vacc-11-enoyl-[acyl-carrier protein]  (cytosol)
   Genes: KDHFCO_09245

35. 3-hydroxyacyl-[acyl-carrier-protein] dehydratase (n-C18:0) (rxn07979_c0), EC 4.2.1.59, 4.2.1.58, 4.2.1.60, 4.2.1.61
   R-3-Hydroxyoctadecanoyl-acyl-carrierprotein- => H2O + trans-octadec-2-enoyl-[acyl-carrier protein]  (cytosol)
   Genes: KDHFCO_02870 or KDHFCO_09235

36. 3-hydroxyacyl-[acyl-carrier-protein] dehydratase (n-C18:1) (rxn07980_c0), EC 4.2.1.59, 4.2.1.58, 4.2.1.60, 4.2.1.61
   (R)-3-hydroxy-cis-vacc-11-enoyl-[acyl-carrier protein] => H2O + trans-3-cis-11-vacceoyl-[acyl-carrier protein]  (cytosol)
   Genes: KDHFCO_02870 or KDHFCO_09235

37. enoyl-[acyl-carrier-protein] reductase (NADH) (n-C18:1) (rxn08398_c0), EC 1.3.1.9
   H+ + NADH + trans-3-cis-11-vacceoyl-[acyl-carrier protein] <=> NAD + Octadecenoyl-ACP  (cytosol)
   Genes: KDHFCO_02875

38. 3-oxoacyl-[acyl-carrier-protein] synthase (n-C12:1) (rxn07997_c0), EC 2.3.1.179, 2.3.1.41
   H+ + Malonyl-acyl-carrierprotein- + cis-dec-3-enoyl-[acyl-carrier protein] => CO2 + ACP + 3-oxo-cis-dodec-5-enoyl-[acyl-carrier protein]  (cytosol)
   Genes: KDHFCO_09245

39. b-ketoacyl synthetase (Iso-C14:0) (rxn13667_c0), EC 2.3.1.179, 2.3.1.41
   12 H+ + 8 NADPH + 4 Malonyl-acyl-carrierprotein- + Iso-C6:0 ACP => 4 H2O + 4 CO2 + 8 NADP + 4 ACP + Iso-C14:0 ACP  (cytosol)
   Genes: KDHFCO_09245

40. b-ketoacyl synthetase (Iso-C15:0) (rxn13668_c0), EC 2.3.1.179, 2.3.1.41
   12 H+ + 8 NADPH + 4 Malonyl-acyl-carrierprotein- + Iso-C7:0 ACP => 4 H2O + 4 CO2 + 8 NADP + 4 ACP + iso-C15:0 ACP  (cytosol)
   Genes: KDHFCO_09245

41. b-ketoacyl synthetase (C15:0) (rxn13669_c0), EC 2.3.1.179, 2.3.1.41
   15 H+ + 10 NADPH + 5 Malonyl-acyl-carrierprotein- + Fatty Acid (n-C5:0 ACP) => 5 H2O + 5 CO2 + 10 NADP + 5 ACP + pentadecanoyl-ACP (n-C15:0ACP)  (cytosol)
   Genes: KDHFCO_09245

42. b-ketoacyl synthetase (Iso-C16:0) (rxn13671_c0), EC 2.3.1.179, 2.3.1.41
   15 H+ + 10 NADPH + 5 Malonyl-acyl-carrierprotein- + Iso-C6:0 ACP => 5 H2O + 5 CO2 + 10 NADP + 5 ACP + Iso-C16:0 ACP  (cytosol)
   Genes: KDHFCO_09245

43. b-ketoacyl synthetase (C17:0) (rxn13673_c0), EC 2.3.1.179, 2.3.1.41
   18 H+ + 12 NADPH + 6 Malonyl-acyl-carrierprotein- + Fatty Acid (n-C5:0 ACP) => 6 H2O + 6 CO2 + 12 NADP + 6 ACP + heptadecanoyl-ACP (n-C17:0ACP)  (cytosol)
   Genes: KDHFCO_09245

44. MALONYL-ACPDECARBOX-RXN (rxn27984_c0), EC 2.3.1.179, 2.3.1.41
   H+ + Malonyl-acyl-carrierprotein- => CO2 + Acetyl-ACP  (cytosol)
   Genes: KDHFCO_09245

45. Acyl-[acyl-carrier-protein]:malonyl-[acyl-carrier-protein] C-acyltransferase (decarboxylating) (rxn05347_c0), EC 2.3.1.180
   H+ + Malonyl-acyl-carrierprotein- + Acetyl-ACP => CO2 + Acetoacetyl-ACP + ACP  (cytosol)
   Genes: KDHFCO_09245 or KDHFCO_09265 or KDHFCO_09475

Genes: KDHFCO_02875, KDHFCO_09475, KDHFCO_02870, KDHFCO_09235, KDHFCO_09245, KDHFCO_09265